Murein Recycling in an organism or community that the file does not name
Subsystem of SRR9275266.asm1 (Gibbons-Lab/2021_microbiome_course_data), a genome-scale metabolic model of an organism or community that the file does not name. It holds 31 reactions and 15 genes.
The model file names no subsystems; reactions are grouped by the subsystem or pathway that their identifiers have in BiGG, VMH, KEGG or MetaCyc, so a group may be only a fragment of its pathway.

- D-Alanyl-D-alanine + H2O → 2 D-Alanine in the cytosol. D-alanine-D-alanine dipeptidase (EC 3.4.13.22), encoded by k79_144_7.
- D-Alanyl-D-alanine + H2O → 2 D-Alanine in the periplasm. D alanine D alanine dipeptidase (EC 3.4.13.22), encoded by k79_45_28.
- L-alanine-D-glutamate ⇌ L-alanine-L-glutamate in the cytosol. L-alanyl-gamma-glutamate epimerase (EC 5.1.1.20), no gene assigned.
- L-alanine-L-glutamate + H2O → L-Alanine + L-Glutamate in the cytosol. L-alanyl-gamma-L-glutamate peptidase (EC 3.4.13.18), encoded by k79_309_116.
- H2O + Two disacharide linked murein units, pentapeptide crosslinked tetrapeptide (A2pm->D-ala) (middle of chain) → Two linked disacharide pentapeptide and tetrapeptide murein units (uncrosslinked, middle of chain) in the periplasm. Murein D,D-endopeptidase (murein5px4p) (periplasm), encoded by k79_309_95 or k79_321_52.
- H2O + Three disacharide linked murein units (tetrapeptide crosslinked tetrapeptide (A2pm->D-ala) & tetrapeptide corsslinked tetrapeptide (A2pm->D-ala)) (middle of chain) → Three disacharide linked murein units (tetrapeptide crosslinked tetrapeptide (A2pm->D-ala), one uncrosslinked tetrapaptide) (middle of chain) in the periplasm. Murein D,D-endopeptidase (murein4px4px4p) (periplasm), encoded by k79_309_95 or k79_321_52.
- Three disacharide linked murein units (tetrapeptide crosslinked tetrapeptide (A2pm->D-ala), one uncrosslinked tetrapaptide) (middle of chain) → N-Acetyl-D-glucosamine(anhydrous)N-Acetylmuramyl-tetrapeptide + Two disacharide linked murein units, tetrapeptide corsslinked tetrapeptide (A2pm->D-ala) (middle of chain) in the periplasm. Murein lytic transglycosylase (murein4px4p4p) (periplasm), encoded by k79_260_69 or k79_287_46 or k79_309_98.
- N-Acetyl-D-glucosamine(anhydrous)N-Acetylmuramyl-tetrapeptide + H2O → L-alanine-D-glutamate-meso-2,6-diaminoheptanedioate-D-alanine + N-Acetyl-D-glucosamine(anhydrous)N-Acetylmuramic acid in the periplasm. N-Acetyl-D-glucosamine(anhydrous)N-Acetylmuramyl-tetrapeptide amidase (periplasm), encoded by k79_7_14.
- L-alanine-D-glutamate-meso-2,6-diaminoheptanedioate-D-alanine + H2O → L-alanine-D-glutamate-meso-2,6-diaminoheptanedioate + D-Alanine in the periplasm. Tetrapeptide L,D-carboxypeptidase (periplasm), encoded by k79_321_52.
- L-alanine-D-glutamate-meso-2,6-diaminoheptanedioate [periplasm] + ATP [cytosol] + H2O [cytosol] → L-alanine-D-glutamate-meso-2,6-diaminoheptanedioate [cytosol] + ADP [cytosol] + H+ [cytosol] + Phosphate [cytosol]. Tripeptide (LalaDgluMdap) transport via ABC system (periplasm), no gene assigned.
- L-alanine-D-glutamate-meso-2,6-diaminoheptanedioate + ATP + UDP-N-acetylmuramate → ADP + H+ + Phosphate + UDP-N-acetylmuramoyl-L-alanyl-D-gamma-glutamyl-meso-2,6-diaminopimelate in the cytosol. UDP-N-acetylmuramate:L-alanyl-gamma-D-glutamyl-meso-diaminopimelate ligase, encoded by k79_256_61.
- N-Acetyl-D-glucosamine(anhydrous)N-Acetylmuramyl-tetrapeptide + H2O → D-Alanine + N-Acetyl-D-glucosamine(anhydrous)N-Acetylmuramyl-tripeptide in the periplasm. N-Acetyl-D-glucosamine(anhydrous)N-Acetylmuramyl-tetrapeptide L,D-carboxypeptidase (periplasmic), encoded by k79_321_52.
- N-Acetyl-D-glucosamine(anhydrous)N-Acetylmuramyl-tripeptide + H2O → L-alanine-D-glutamate-meso-2,6-diaminoheptanedioate + N-Acetyl-D-glucosamine(anhydrous)N-Acetylmuramic acid in the periplasm. N-Acetyl-D-glucosamine(anhydrous)N-Acetylmuramyl-tripeptide amidase (periplasm), encoded by k79_7_14.
- N-Acetyl-D-glucosamine(anhydrous)N-Acetylmuramyl-tripeptide [periplasm] + H+ [periplasm] → N-Acetyl-D-glucosamine(anhydrous)N-Acetylmuramyl-tripeptide [cytosol] + H+ [cytosol]. GlcNAc-anhMurNAc tripeptide transport in via proton symport (periplasm), no gene assigned.
- N-Acetyl-D-glucosamine(anhydrous)N-Acetylmuramyl-tripeptide + H2O → L-alanine-D-glutamate-meso-2,6-diaminoheptanedioate + N-Acetyl-D-glucosamine(anhydrous)N-Acetylmuramic acid in the cytosol. N-Acetyl-D-glucosamine(anhydrous)N-Acetylmuramyl-tripeptide amidase, encoded by k79_7_14.
- N-Acetyl-D-glucosamine(anhydrous)N-Acetylmuramic acid + H2O → N-Acetyl-D-glucosamine + 1,6-anhydrous-N-Acetylmuramate in the cytosol. N-Acetyl-D-glucosamine(anhydrous)N-Acetylmuramyl beta -1,4-N-acetylglucosaminidase, encoded by k79_144_58.
- N-Acetyl-D-glucosamine + ATP → N-Acetyl-D-glucosamine 6-phosphate + ADP + H+ in the cytosol. N-acetylglucosamine kinase (EC 2.7.1.59), encoded by k79_36_64.
- 1,6-anhydrous-N-Acetylmuramate + ATP + H2O → N-acetylmuramate 6-phosphate + ADP + H+ in the cytosol. 1,6-anhydrous-N-Acetylmuramate kinase, encoded by k79_36_3.
- N-Acetyl-D-glucosamine(anhydrous)N-Acetylmuramyl-tripeptide + H2O → N-Acetyl-D-glucosamine + 1,6-anhydrous-N-Acetylmuramyl-tripeptide in the cytosol. N-Acetyl-D-glucosamine(anhydrous)N-Acetylmuramyl-tripeptide beta -1,4-N-acetylglucosaminidase, encoded by k79_144_58.
- 1,6-anhydrous-N-Acetylmuramyl-tripeptide + H2O → L-alanine-D-glutamate-meso-2,6-diaminoheptanedioate + 1,6-anhydrous-N-Acetylmuramate in the cytosol. Anhydrous-N-Acetylmuramyl-tripeptide amidase, encoded by k79_7_14.
- N-Acetyl-D-glucosamine(anhydrous)N-Acetylmuramyl-tetrapeptide [periplasm] + H+ [periplasm] → N-Acetyl-D-glucosamine(anhydrous)N-Acetylmuramyl-tetrapeptide [cytosol] + H+ [cytosol]. GlcNAc-anhMurNAc tetrapeptide transport in via proton symport (periplasm), no gene assigned.
- N-Acetyl-D-glucosamine(anhydrous)N-Acetylmuramyl-tetrapeptide + H2O → L-alanine-D-glutamate-meso-2,6-diaminoheptanedioate-D-alanine + N-Acetyl-D-glucosamine(anhydrous)N-Acetylmuramic acid in the cytosol. N-Acetyl-D-glucosamine(anhydrous)N-Acetylmuramyl-tetrapeptide amidase, encoded by k79_7_14.
- L-alanine-D-glutamate-meso-2,6-diaminoheptanedioate-D-alanine + ATP + UDP-N-acetylmuramate → ADP + H+ + Phosphate + UDP-N-acetylmuramoyl-L-alanyl-D-gamma-glutamyl-meso-2,6-diaminopimelate-D-alanine in the cytosol. UDP-N-acetylmuramate:L-alanyl-gamma-D-glutamyl-meso-diaminopimelate-D-alanine ligase, encoded by k79_256_61.
- H2O + UDP-N-acetylmuramoyl-L-alanyl-D-gamma-glutamyl-meso-2,6-diaminopimelate-D-alanine → D-Alanine + UDP-N-acetylmuramoyl-L-alanyl-D-gamma-glutamyl-meso-2,6-diaminopimelate in the cytosol. UDP-N-acetylmuramoyl-L-alanyl-D-gamma-glutamyl-meso-2,6-diaminopimelate-D-alanine L,D-carboxypeptidase, no gene assigned.
- N-Acetyl-D-glucosamine(anhydrous)N-Acetylmuramyl-tetrapeptide + H2O → N-Acetyl-D-glucosamine + 1,6-anhydrous-N-Acetylmuramyl-tetrapeptide in the cytosol. N-Acetyl-D-glucosamine(anhydrous)N-Acetylmuramyl-tetrapeptide beta -1,4-N-acetylglucosaminidase, encoded by k79_144_58.
- 1,6-anhydrous-N-Acetylmuramyl-tetrapeptide + H2O → L-alanine-D-glutamate-meso-2,6-diaminoheptanedioate-D-alanine + 1,6-anhydrous-N-Acetylmuramate in the cytosol. Anhydrous-N-Acetylmuramyl-tetrapeptide amidase, encoded by k79_7_14.
- H2O + Two disacharide linked murein units, tetrapeptide corsslinked tetrapeptide (A2pm->D-ala) (middle of chain) → Two linked disacharide tetrapeptide murein units (uncrosslinked, middle of chain) in the periplasm. Murein D,D-endopeptidase (murein4px4p) (periplasm), encoded by k79_309_95 or k79_321_52.
- Two linked disacharide tetrapeptide murein units (uncrosslinked, middle of chain) → 2 N-Acetyl-D-glucosamine(anhydrous)N-Acetylmuramyl-tetrapeptide in the periplasm. Murein lytic transglycosylase (murein4p4p) (periplasm), encoded by k79_260_69 or k79_287_46 or k79_309_98.
- H2O + Two disacharide linked murein units, pentapeptide corsslinked tripeptide (A2pm->A2pm) (middle of chain) → Two linked disacharide pentapeptide and tripeptide murein units (uncrosslinked, middle of chain) in the periplasm. Murein L,D-endopeptidase (murein5px3p) (periplasm), encoded by k79_203_26 or k79_309_95 or k79_81_1.
- Two linked disacharide tetrapeptide and tripeptide murein units (uncrosslinked, middle of chain) → N-Acetyl-D-glucosamine(anhydrous)N-Acetylmuramyl-tripeptide + N-Acetyl-D-glucosamine(anhydrous)N-Acetylmuramyl-tetrapeptide in the periplasm. Murein lytic transglycosylase (murein4p3p) (periplasm), encoded by k79_260_69 or k79_287_46 or k79_309_98.
- Two linked disacharide tripeptide murein units (uncrosslinked, middle of chain) → 2 N-Acetyl-D-glucosamine(anhydrous)N-Acetylmuramyl-tripeptide in the periplasm. Murein lytic transglycosylase (murein3p3p) (periplasm), encoded by k79_260_69 or k79_287_46 or k79_309_98.